LPL_AU1 (Devlin-Moyer/macaw): map00640
Organism: Lactiplantibacillus plantarum WCFS1
5 reactions and 12 genes.

reaction | equation | compartment | EC | gene rule | PMID
Acetate kinase | Acetate + ATP C10H12N5O13P3 <-> Acetyl phosphate + ADP C10H12N5O10P2 | cytosol | 2.7.2.1, 2.7.2.15 | (lp_0210) or (lp_2242) or (lp_0310) | -
Phosphotransacetylase | Phosphate + Acetyl-CoA <-> Acetyl phosphate + CoA | cytosol | 2.3.1.8 | lp_0807 | -
L-lactate dehydrogenase | NAD+ + L-Lactate <-> H+ + NADH + Pyruvate | cytosol | 1.1.1.27 | lp_0537 | -
Pyruvate formate lyase | CoA + Pyruvate -> Acetyl-CoA + Formate | cytosol | 2.3.1.54 | lp_3314 and lp_3313 | -
Acetyl-CoA carboxylase | Acetyl-CoA + ATP C10H12N5O13P3 + Bicarbonate -> ADP C10H12N5O10P2 + Phosphate + Malonyl CoA C24H33N7O19P3S + H+ | cytosol | 6.4.1.2 | lp_1678 and lp_1680 and lp_0337 and lp_1676 and lp_1679 | -